# Metabolic pathways - Dokdonia sp. 4H-3-7-5 (part 1 of 7)
KEGG pathway kdi01100
Organism: Dokdonia sp. 4H-3-7-5 (Prokaryotes > Bacteria > Bacteroidota > Dokdonia)
Genes are placed on KEGG's reference pathway by orthology. The organism may not use every step.
Class: Pathway map

Fatty acid biosynthesis, elongation (module M00083, complete in this genome)
1. Acetyl-[acyl-carrier protein] + Malonyl-[acyl-carrier protein] <=> Acetoacetyl-[acp]. Acetyl-[acyl-carrier protein] + Malonyl-[acyl-carrier protein] <=> Acetoacetyl-[acp] + CO2 + Acyl-carrier protein (R04355, EC 2.3.1.179). Catalysed by 3-oxoacyl-[acyl-carrier-protein] synthase II: Krodi_0916, Krodi_1102, Krodi_2528.
2. Acetoacetyl-[acp] <=> (3R)-3-Hydroxybutanoyl-[acyl-carrier protein]. (3R)-3-Hydroxybutanoyl-[acyl-carrier protein] + NADP+ <=> Acetoacetyl-[acp] + NADPH + H+ (R04533, EC 1.1.1.100). Catalysed by 3-oxoacyl-[acyl-carrier protein] reductase: Krodi_1915, Krodi_2550, Krodi_2747, Krodi_2980, Krodi_2983.
3. (3R)-3-Hydroxybutanoyl-[acyl-carrier protein] <=> But-2-enoyl-[acyl-carrier protein]. (3R)-3-Hydroxybutanoyl-[acyl-carrier protein] <=> But-2-enoyl-[acyl-carrier protein] + H2O (R04428, EC 4.2.1.59). Catalysed by 3-hydroxyacyl-[acyl-carrier-protein] dehydratase: Krodi_2527; UDP-3-O-[3-hydroxymyristoyl] N-acetylglucosamine deacetylase / 3-hydroxyacyl-[acyl-carrier-protein] dehydratase: Krodi_2544.
4. But-2-enoyl-[acyl-carrier protein] <=> Butyryl-[acp]. Butyryl-[acp] + NAD+ <=> But-2-enoyl-[acyl-carrier protein] + NADH + H+ (R04429, EC 1.3.1.9). Catalysed by enoyl-[acyl-carrier protein] reductase I: Krodi_0420; enoyl-[acyl-carrier protein] reductase II: Krodi_0023. Alternatively: Butyryl-[acp] + NADP+ <=> But-2-enoyl-[acyl-carrier protein] + NADPH + H+ (R04430, EC 1.3.1.10, 1.3.1.104). Catalysed by enoyl-[acyl-carrier protein] reductase I: Krodi_0420; enoyl-[acyl-carrier protein] reductase III: Krodi_2526.
5. Butyryl-[acp] + Malonyl-[acyl-carrier protein] <=> 3-Oxohexanoyl-[acp]. Butyryl-[acp] + Malonyl-[acyl-carrier protein] <=> 3-Oxohexanoyl-[acp] + CO2 + Acyl-carrier protein (R04952, EC 2.3.1.179). Catalysed by 3-oxoacyl-[acyl-carrier-protein] synthase II: Krodi_0916, Krodi_1102, Krodi_2528.
6. 3-Oxohexanoyl-[acp] <=> (3R)-3-Hydroxyhexanoyl-[acyl-carrier protein]. (3R)-3-Hydroxyhexanoyl-[acyl-carrier protein] + NADP+ <=> 3-Oxohexanoyl-[acp] + NADPH + H+ (R04953, EC 1.1.1.100). Catalysed by 3-oxoacyl-[acyl-carrier protein] reductase: Krodi_1915, Krodi_2550, Krodi_2747, Krodi_2980, Krodi_2983.
7. (3R)-3-Hydroxyhexanoyl-[acyl-carrier protein] <=> trans-Hex-2-enoyl-[acp]. (3R)-3-Hydroxyhexanoyl-[acyl-carrier protein] <=> trans-Hex-2-enoyl-[acp] + H2O (R04954, EC 4.2.1.59). Catalysed by 3-hydroxyacyl-[acyl-carrier-protein] dehydratase: Krodi_2527; UDP-3-O-[3-hydroxymyristoyl] N-acetylglucosamine deacetylase / 3-hydroxyacyl-[acyl-carrier-protein] dehydratase: Krodi_2544.
8. trans-Hex-2-enoyl-[acp] <=> Hexanoyl-[acp]. Hexanoyl-[acp] + NAD+ <=> trans-Hex-2-enoyl-[acp] + NADH + H+ (R04955, EC 1.3.1.9). Catalysed by enoyl-[acyl-carrier protein] reductase I: Krodi_0420; enoyl-[acyl-carrier protein] reductase II: Krodi_0023. Alternatively: Hexanoyl-[acp] + NADP+ <=> trans-Hex-2-enoyl-[acp] + NADPH + H+ (R04956, EC 1.3.1.10, 1.3.1.104). Catalysed by enoyl-[acyl-carrier protein] reductase I: Krodi_0420; enoyl-[acyl-carrier protein] reductase III: Krodi_2526.
9. Hexanoyl-[acp] + Malonyl-[acyl-carrier protein] <=> 3-Oxooctanoyl-[acp]. Hexanoyl-[acp] + Malonyl-[acyl-carrier protein] <=> 3-Oxooctanoyl-[acp] + CO2 + Acyl-carrier protein (R04957, EC 2.3.1.179). Catalysed by 3-oxoacyl-[acyl-carrier-protein] synthase II: Krodi_0916, Krodi_1102, Krodi_2528.
10. 3-Oxooctanoyl-[acp] <=> (3R)-3-Hydroxyoctanoyl-[acyl-carrier protein]. (3R)-3-Hydroxyoctanoyl-[acyl-carrier protein] + NADP+ <=> 3-Oxooctanoyl-[acp] + NADPH + H+ (R04536, EC 1.1.1.100). Catalysed by 3-oxoacyl-[acyl-carrier protein] reductase: Krodi_1915, Krodi_2550, Krodi_2747, Krodi_2980, Krodi_2983.
11. (3R)-3-Hydroxyoctanoyl-[acyl-carrier protein] <=> trans-Oct-2-enoyl-[acp]. (3R)-3-Hydroxyoctanoyl-[acyl-carrier protein] <=> trans-Oct-2-enoyl-[acp] + H2O (R04537, EC 4.2.1.59). Catalysed by 3-hydroxyacyl-[acyl-carrier-protein] dehydratase: Krodi_2527; UDP-3-O-[3-hydroxymyristoyl] N-acetylglucosamine deacetylase / 3-hydroxyacyl-[acyl-carrier-protein] dehydratase: Krodi_2544.
12. trans-Oct-2-enoyl-[acp] <=> Octanoyl-[acp]. Octanoyl-[acp] + NAD+ <=> trans-Oct-2-enoyl-[acp] + NADH + H+ (R04958, EC 1.3.1.9). Catalysed by enoyl-[acyl-carrier protein] reductase I: Krodi_0420; enoyl-[acyl-carrier protein] reductase II: Krodi_0023. Alternatively: Octanoyl-[acp] + NADP+ <=> trans-Oct-2-enoyl-[acp] + NADPH + H+ (R04959, EC 1.3.1.10, 1.3.1.104). Catalysed by enoyl-[acyl-carrier protein] reductase I: Krodi_0420; enoyl-[acyl-carrier protein] reductase III: Krodi_2526.
13. Octanoyl-[acp] + Malonyl-[acyl-carrier protein] <=> 3-Oxodecanoyl-[acp]. Octanoyl-[acp] + Malonyl-[acyl-carrier protein] <=> 3-Oxodecanoyl-[acp] + CO2 + Acyl-carrier protein (R04960, EC 2.3.1.179). Catalysed by 3-oxoacyl-[acyl-carrier-protein] synthase II: Krodi_0916, Krodi_1102, Krodi_2528.
14. 3-Oxodecanoyl-[acp] <=> (3R)-3-Hydroxydecanoyl-[acyl-carrier protein]. (3R)-3-Hydroxydecanoyl-[acyl-carrier protein] + NADP+ <=> 3-Oxodecanoyl-[acp] + NADPH (R04534, EC 1.1.1.100). Catalysed by 3-oxoacyl-[acyl-carrier protein] reductase: Krodi_1915, Krodi_2550, Krodi_2747, Krodi_2980, Krodi_2983.
15. (3R)-3-Hydroxydecanoyl-[acyl-carrier protein] <=> trans-Dec-2-enoyl-[acp]. (3R)-3-Hydroxydecanoyl-[acyl-carrier protein] <=> trans-Dec-2-enoyl-[acp] + H2O (R04535, EC 4.2.1.59). Catalysed by 3-hydroxyacyl-[acyl-carrier-protein] dehydratase: Krodi_2527; UDP-3-O-[3-hydroxymyristoyl] N-acetylglucosamine deacetylase / 3-hydroxyacyl-[acyl-carrier-protein] dehydratase: Krodi_2544.
16. trans-Dec-2-enoyl-[acp] <=> Decanoyl-[acp]. Decanoyl-[acp] + NAD+ <=> trans-Dec-2-enoyl-[acp] + NADH + H+ (R04961, EC 1.3.1.9). Catalysed by enoyl-[acyl-carrier protein] reductase I: Krodi_0420; enoyl-[acyl-carrier protein] reductase II: Krodi_0023. Alternatively: Decanoyl-[acp] + NADP+ <=> trans-Dec-2-enoyl-[acp] + NADPH + H+ (R04962, EC 1.3.1.10, 1.3.1.104). Catalysed by enoyl-[acyl-carrier protein] reductase I: Krodi_0420; enoyl-[acyl-carrier protein] reductase III: Krodi_2526.
17. Decanoyl-[acp] + Malonyl-[acyl-carrier protein] <=> 3-Oxododecanoyl-[acp]. Decanoyl-[acp] + Malonyl-[acyl-carrier protein] <=> 3-Oxododecanoyl-[acp] + CO2 + Acyl-carrier protein (R04963, EC 2.3.1.179). Catalysed by 3-oxoacyl-[acyl-carrier-protein] synthase II: Krodi_0916, Krodi_1102, Krodi_2528.
18. 3-Oxododecanoyl-[acp] <=> (3R)-3-Hydroxydodecanoyl-[acyl-carrier protein]. (3R)-3-Hydroxydodecanoyl-[acyl-carrier protein] + NADP+ <=> 3-Oxododecanoyl-[acp] + NADPH + H+ (R04964, EC 1.1.1.100). Catalysed by 3-oxoacyl-[acyl-carrier protein] reductase: Krodi_1915, Krodi_2550, Krodi_2747, Krodi_2980, Krodi_2983.
19. (3R)-3-Hydroxydodecanoyl-[acyl-carrier protein] <=> trans-Dodec-2-enoyl-[acp]. (3R)-3-Hydroxydodecanoyl-[acyl-carrier protein] <=> trans-Dodec-2-enoyl-[acp] + H2O (R04965, EC 4.2.1.59). Catalysed by 3-hydroxyacyl-[acyl-carrier-protein] dehydratase: Krodi_2527; UDP-3-O-[3-hydroxymyristoyl] N-acetylglucosamine deacetylase / 3-hydroxyacyl-[acyl-carrier-protein] dehydratase: Krodi_2544.
20. trans-Dodec-2-enoyl-[acp] <=> Dodecanoyl-[acyl-carrier protein]. Dodecanoyl-[acyl-carrier protein] + NAD+ <=> trans-Dodec-2-enoyl-[acp] + NADH + H+ (R04724, EC 1.3.1.9). Catalysed by enoyl-[acyl-carrier protein] reductase I: Krodi_0420; enoyl-[acyl-carrier protein] reductase II: Krodi_0023. Alternatively: Dodecanoyl-[acyl-carrier protein] + NADP+ <=> trans-Dodec-2-enoyl-[acp] + NADPH + H+ (R04725, EC 1.3.1.10, 1.3.1.104). Catalysed by enoyl-[acyl-carrier protein] reductase I: Krodi_0420; enoyl-[acyl-carrier protein] reductase III: Krodi_2526.
21. Dodecanoyl-[acyl-carrier protein] + Malonyl-[acyl-carrier protein] <=> 3-Oxotetradecanoyl-[acp]. Dodecanoyl-[acyl-carrier protein] + Malonyl-[acyl-carrier protein] <=> 3-Oxotetradecanoyl-[acp] + CO2 + Acyl-carrier protein (R04726, EC 2.3.1.179). Catalysed by 3-oxoacyl-[acyl-carrier-protein] synthase II: Krodi_0916, Krodi_1102, Krodi_2528.
22. 3-Oxotetradecanoyl-[acp] <=> (3R)-3-Hydroxytetradecanoyl-[acyl-carrier protein]. (3R)-3-Hydroxytetradecanoyl-[acyl-carrier protein] + NADP+ <=> 3-Oxotetradecanoyl-[acp] + NADPH + H+ (R04566, EC 1.1.1.100). Catalysed by 3-oxoacyl-[acyl-carrier protein] reductase: Krodi_1915, Krodi_2550, Krodi_2747, Krodi_2980, Krodi_2983.
23. (3R)-3-Hydroxytetradecanoyl-[acyl-carrier protein] <=> trans-Tetradec-2-enoyl-[acp]. (3R)-3-Hydroxytetradecanoyl-[acyl-carrier protein] <=> trans-Tetradec-2-enoyl-[acp] + H2O (R04568, EC 4.2.1.59). Catalysed by 3-hydroxyacyl-[acyl-carrier-protein] dehydratase: Krodi_2527; UDP-3-O-[3-hydroxymyristoyl] N-acetylglucosamine deacetylase / 3-hydroxyacyl-[acyl-carrier-protein] dehydratase: Krodi_2544.
24. trans-Tetradec-2-enoyl-[acp] <=> Tetradecanoyl-[acp]. Tetradecanoyl-[acp] + NAD+ <=> trans-Tetradec-2-enoyl-[acp] + NADH + H+ (R04966, EC 1.3.1.9). Catalysed by enoyl-[acyl-carrier protein] reductase I: Krodi_0420; enoyl-[acyl-carrier protein] reductase II: Krodi_0023. Alternatively: Tetradecanoyl-[acp] + NADP+ <=> trans-Tetradec-2-enoyl-[acp] + NADPH + H+ (R04967, EC 1.3.1.10, 1.3.1.104). Catalysed by enoyl-[acyl-carrier protein] reductase I: Krodi_0420; enoyl-[acyl-carrier protein] reductase III: Krodi_2526.
25. Tetradecanoyl-[acp] + Malonyl-[acyl-carrier protein] <=> 3-Oxohexadecanoyl-[acp]. Tetradecanoyl-[acp] + Malonyl-[acyl-carrier protein] <=> 3-Oxohexadecanoyl-[acp] + CO2 + Acyl-carrier protein (R04968, EC 2.3.1.179). Catalysed by 3-oxoacyl-[acyl-carrier-protein] synthase II: Krodi_0916, Krodi_1102, Krodi_2528.
26. 3-Oxohexadecanoyl-[acp] <=> (3R)-3-Hydroxypalmitoyl-[acyl-carrier protein]. (3R)-3-Hydroxypalmitoyl-[acyl-carrier protein] + NADP+ <=> 3-Oxohexadecanoyl-[acp] + NADPH + H+ (R04543, EC 1.1.1.100). Catalysed by 3-oxoacyl-[acyl-carrier protein] reductase: Krodi_1915, Krodi_2550, Krodi_2747, Krodi_2980, Krodi_2983.
27. (3R)-3-Hydroxypalmitoyl-[acyl-carrier protein] <=> trans-Hexadec-2-enoyl-[acp]. (3R)-3-Hydroxypalmitoyl-[acyl-carrier protein] <=> trans-Hexadec-2-enoyl-[acp] + H2O (R04544, EC 4.2.1.59). Catalysed by 3-hydroxyacyl-[acyl-carrier-protein] dehydratase: Krodi_2527; UDP-3-O-[3-hydroxymyristoyl] N-acetylglucosamine deacetylase / 3-hydroxyacyl-[acyl-carrier-protein] dehydratase: Krodi_2544.
28. trans-Hexadec-2-enoyl-[acp] <=> Hexadecanoyl-[acp]. Hexadecanoyl-[acp] + NAD+ <=> trans-Hexadec-2-enoyl-[acp] + NADH + H+ (R04969, EC 1.3.1.9). Catalysed by enoyl-[acyl-carrier protein] reductase I: Krodi_0420; enoyl-[acyl-carrier protein] reductase II: Krodi_0023. Alternatively: Hexadecanoyl-[acp] + NADP+ <=> trans-Hexadec-2-enoyl-[acp] + NADPH + H+ (R04970, EC 1.3.1.10, 1.3.1.104). Catalysed by enoyl-[acyl-carrier protein] reductase I: Krodi_0420; enoyl-[acyl-carrier protein] reductase III: Krodi_2526.

Citrate cycle (TCA cycle, Krebs cycle) (module M00009, complete in this genome)
1. Acetyl-CoA + Oxaloacetate <=> Citrate. Citrate + CoA <=> Acetyl-CoA + H2O + Oxaloacetate (R00351, EC 2.3.3.1). Catalysed by citrate synthase: Krodi_1863.
2. Citrate <=> Isocitrate. Citrate <=> cis-Aconitate + H2O (R01325, EC 4.2.1.3). Catalysed by aconitate hydratase: Krodi_2431. Then: Isocitrate <=> cis-Aconitate + H2O (R01900, EC 4.2.1.3). Catalysed by aconitate hydratase: Krodi_2431. Alternatively: Citrate <=> Isocitrate (R01324, EC 4.2.1.3). Catalysed by aconitate hydratase: Krodi_2431.
3. Isocitrate <=> 2-Oxoglutarate. Isocitrate + NADP+ <=> Oxalosuccinate + NADPH + H+ (R01899, EC 1.1.1.42). Catalysed by isocitrate dehydrogenase: Krodi_2132. Then: Oxalosuccinate <=> 2-Oxoglutarate + CO2 (R00268, EC 1.1.1.42). Catalysed by isocitrate dehydrogenase: Krodi_2132. Alternatively: Isocitrate + NADP+ <=> 2-Oxoglutarate + CO2 + NADPH + H+ (R00267, EC 1.1.1.42). Catalysed by isocitrate dehydrogenase: Krodi_2132.
4. 2-Oxoglutarate + Enzyme N6-(lipoyl)lysine => [Dihydrolipoyllysine-residue succinyltransferase] S-succinyldihydrolipoyllysine. 2-Oxoglutarate + Thiamin diphosphate <=> 3-Carboxy-1-hydroxypropyl-ThPP + CO2 (R00621, EC 1.2.4.2). Catalysed by 2-oxoglutarate dehydrogenase E1 component: Krodi_0857. Then: 3-Carboxy-1-hydroxypropyl-ThPP + Enzyme N6-(lipoyl)lysine <=> [Dihydrolipoyllysine-residue succinyltransferase] S-succinyldihydrolipoyllysine + Thiamin diphosphate (R03316, EC 1.2.4.2). Catalysed by 2-oxoglutarate dehydrogenase E1 component: Krodi_0857. Alternatively: 2-Oxoglutarate + Enzyme N6-(lipoyl)lysine <=> [Dihydrolipoyllysine-residue succinyltransferase] S-succinyldihydrolipoyllysine + CO2 (R01700, EC 1.2.4.2). Catalysed by 2-oxoglutarate dehydrogenase E1 component: Krodi_0857.
5. [Dihydrolipoyllysine-residue succinyltransferase] S-succinyldihydrolipoyllysine => Succinyl-CoA + Enzyme N6-(dihydrolipoyl)lysine. Succinyl-CoA + Enzyme N6-(dihydrolipoyl)lysine <=> CoA + [Dihydrolipoyllysine-residue succinyltransferase] S-succinyldihydrolipoyllysine (R02570, EC 2.3.1.61). Catalysed by 2-oxoglutarate dehydrogenase E2 component (dihydrolipoamide succinyltransferase): Krodi_0404, Krodi_0856.
6. Enzyme N6-(dihydrolipoyl)lysine <=> Enzyme N6-(lipoyl)lysine. Enzyme N6-(dihydrolipoyl)lysine + NAD+ <=> Enzyme N6-(lipoyl)lysine + NADH + H+ (R07618, EC 1.8.1.4). Catalysed by dihydrolipoyl dehydrogenase: Krodi_0286, Krodi_2977.
7. Succinyl-CoA <=> Succinate. ATP + Succinate + CoA <=> ADP + Orthophosphate + Succinyl-CoA (R00405, EC 6.2.1.5). Catalysed by succinyl-CoA synthetase alpha subunit: Krodi_2549; succinyl-CoA synthetase beta subunit: Krodi_2080.
8. Succinate <=> Fumarate. Quinone + Succinate <=> Hydroquinone + Fumarate (R02164, EC 1.3.5.1). Catalysed by succinate dehydrogenase flavoprotein subunit: Krodi_1514; succinate dehydrogenase iron-sulfur subunit: Krodi_1515; succinate dehydrogenase cytochrome b subunit: Krodi_1513.
9. Fumarate <=> (S)-Malate. (S)-Malate <=> Fumarate + H2O (R01082, EC 4.2.1.2). Catalysed by fumarate hydratase, class II: Krodi_2303.
10. (S)-Malate <=> Oxaloacetate. (S)-Malate + NAD+ <=> Oxaloacetate + NADH + H+ (R00342, EC 1.1.1.37). Catalysed by malate dehydrogenase: Krodi_1926. Alternatively: (S)-Malate + Quinone <=> Oxaloacetate + Hydroquinone (R00361, EC 1.1.5.4). Catalysed by malate dehydrogenase (quinone): Krodi_2704.

De novo purine biosynthesis, PRPP + glutamine => IMP (module M00048, complete in this genome)
1. 5-Phospho-alpha-D-ribose 1-diphosphate + L-Glutamine <=> 5-Phosphoribosylamine. 5-Phosphoribosylamine + Diphosphate + L-Glutamate <=> L-Glutamine + 5-Phospho-alpha-D-ribose 1-diphosphate + H2O (R01072, EC 2.4.2.14). Catalysed by amidophosphoribosyltransferase: Krodi_1107.
2. 5-Phosphoribosylamine <=> 5'-Phosphoribosylglycinamide. ATP + 5-Phosphoribosylamine + Glycine <=> ADP + Orthophosphate + 5'-Phosphoribosylglycinamide (R04144, EC 6.3.4.13). Catalysed by phosphoribosylamine---glycine ligase: Krodi_1201.
3. 5'-Phosphoribosylglycinamide <=> 5'-Phosphoribosyl-N-formylglycinamide. 10-Formyltetrahydrofolate + 5'-Phosphoribosylglycinamide <=> Tetrahydrofolate + 5'-Phosphoribosyl-N-formylglycinamide (R04325, EC 2.1.2.2). Catalysed by phosphoribosylglycinamide formyltransferase 1: Krodi_1104. Alternatively: Formate + ATP + 5'-Phosphoribosylglycinamide <=> ADP + Orthophosphate + 5'-Phosphoribosyl-N-formylglycinamide (R06974, EC 6.3.1.21). Catalysed by phosphoribosylglycinamide formyltransferase 2: Krodi_1867.
4. 5'-Phosphoribosyl-N-formylglycinamide <=> 2-(Formamido)-N1-(5'-phosphoribosyl)acetamidine. ATP + 5'-Phosphoribosyl-N-formylglycinamide + L-Glutamine + H2O <=> ADP + Orthophosphate + 2-(Formamido)-N1-(5'-phosphoribosyl)acetamidine + L-Glutamate (R04463, EC 6.3.5.3). Catalysed by phosphoribosylformylglycinamidine synthase: Krodi_2731.
5. 2-(Formamido)-N1-(5'-phosphoribosyl)acetamidine <=> Aminoimidazole ribotide. ATP + 2-(Formamido)-N1-(5'-phosphoribosyl)acetamidine <=> ADP + Orthophosphate + Aminoimidazole ribotide (R04208, EC 6.3.3.1). Catalysed by phosphoribosylformylglycinamidine cyclo-ligase: Krodi_0141.
6. Aminoimidazole ribotide <=> 5-Carboxyamino-1-(5-phospho-D-ribosyl)imidazole. ATP + Aminoimidazole ribotide + HCO3- <=> ADP + Orthophosphate + 5-Carboxyamino-1-(5-phospho-D-ribosyl)imidazole (R07404, EC 6.3.4.18). Catalysed by 5-(carboxyamino)imidazole ribonucleotide synthase: Krodi_0551.
7. 5-Carboxyamino-1-(5-phospho-D-ribosyl)imidazole <=> 1-(5-Phospho-D-ribosyl)-5-amino-4-imidazolecarboxylate (R07405, EC 5.4.99.18). Catalysed by 5-(carboxyamino)imidazole ribonucleotide mutase: Krodi_0552.
8. 1-(5-Phospho-D-ribosyl)-5-amino-4-imidazolecarboxylate <=> 1-(5'-Phosphoribosyl)-5-amino-4-(N-succinocarboxamide)-imidazole. ATP + 1-(5-Phospho-D-ribosyl)-5-amino-4-imidazolecarboxylate + L-Aspartate <=> ADP + Orthophosphate + 1-(5'-Phosphoribosyl)-5-amino-4-(N-succinocarboxamide)-imidazole (R04591, EC 6.3.2.6). Catalysed by phosphoribosylaminoimidazole-succinocarboxamide synthase: Krodi_0352.
9. 1-(5'-Phosphoribosyl)-5-amino-4-(N-succinocarboxamide)-imidazole <=> 1-(5'-Phosphoribosyl)-5-amino-4-imidazolecarboxamide. 1-(5'-Phosphoribosyl)-5-amino-4-(N-succinocarboxamide)-imidazole <=> Fumarate + 1-(5'-Phosphoribosyl)-5-amino-4-imidazolecarboxamide (R04559, EC 4.3.2.2). Catalysed by adenylosuccinate lyase: Krodi_2489.
10. 1-(5'-Phosphoribosyl)-5-amino-4-imidazolecarboxamide <=> 1-(5'-Phosphoribosyl)-5-formamido-4-imidazolecarboxamide. 10-Formyltetrahydrofolate + 1-(5'-Phosphoribosyl)-5-amino-4-imidazolecarboxamide <=> Tetrahydrofolate + 1-(5'-Phosphoribosyl)-5-formamido-4-imidazolecarboxamide (R04560, EC 2.1.2.3). Catalysed by phosphoribosylaminoimidazolecarboxamide formyltransferase / IMP cyclohydrolase: Krodi_1654.
11. 1-(5'-Phosphoribosyl)-5-formamido-4-imidazolecarboxamide <=> IMP. IMP + H2O <=> 1-(5'-Phosphoribosyl)-5-formamido-4-imidazolecarboxamide (R01127, EC 3.5.4.10). Catalysed by phosphoribosylaminoimidazolecarboxamide formyltransferase / IMP cyclohydrolase: Krodi_1654.

Pentose phosphate pathway (Pentose phosphate cycle) (module M00004, complete in this genome)
1. beta-D-Glucose 6-phosphate <=> D-Glucono-1,5-lactone 6-phosphate. beta-D-Glucose 6-phosphate + NADP+ <=> D-Glucono-1,5-lactone 6-phosphate + NADPH + H+ (R02736, EC 1.1.1.363, 1.1.1.49). Catalysed by glucose-6-phosphate 1-dehydrogenase: Krodi_2991. Alternatively: beta-D-Glucose 6-phosphate + NAD+ <=> D-Glucono-1,5-lactone 6-phosphate + NADH + H+ (R10907, EC 1.1.1.363). Catalysed by glucose-6-phosphate 1-dehydrogenase: Krodi_2991.
2. D-Glucono-1,5-lactone 6-phosphate <=> 6-Phospho-D-gluconate. D-Glucono-1,5-lactone 6-phosphate + H2O <=> 6-Phospho-D-gluconate (R02035, EC 3.1.1.31). Catalysed by 6-phosphogluconolactonase: Krodi_2990.
3. 6-Phospho-D-gluconate <=> D-Ribulose 5-phosphate. 6-Phospho-D-gluconate + NADP+ <=> D-Ribulose 5-phosphate + CO2 + NADPH + H+ (R01528, EC 1.1.1.44). Catalysed by 6-phosphogluconate dehydrogenase: Krodi_2992. Alternatively: 6-Phospho-D-gluconate + NAD+ <=> D-Ribulose 5-phosphate + CO2 + NADH + H+ (R10221, EC 1.1.1.343). Catalysed by 6-phosphogluconate dehydrogenase: Krodi_2992.
4. D-Ribulose 5-phosphate <=> D-Xylulose 5-phosphate (R01529, EC 5.1.3.1). Catalysed by ribulose-phosphate 3-epimerase: Krodi_1909.
5. From the product of step 3: D-Ribulose 5-phosphate <=> D-Ribose 5-phosphate. D-Ribose 5-phosphate <=> D-Ribulose 5-phosphate (R01056, EC 5.3.1.6). Catalysed by ribose 5-phosphate isomerase B: Krodi_1157.
6. D-Ribose 5-phosphate + D-Xylulose 5-phosphate <=> Sedoheptulose 7-phosphate + D-Glyceraldehyde 3-phosphate. Sedoheptulose 7-phosphate + D-Glyceraldehyde 3-phosphate <=> D-Ribose 5-phosphate + D-Xylulose 5-phosphate (R01641, EC 2.2.1.1). Catalysed by transketolase: Krodi_1954, Krodi_1955.
7. Sedoheptulose 7-phosphate + D-Glyceraldehyde 3-phosphate <=> D-Erythrose 4-phosphate + D-Fructose 6-phosphate (R08575, EC 2.2.1.2). Catalysed by transaldolase: Krodi_2909.
8. D-Erythrose 4-phosphate + D-Xylulose 5-phosphate <=> D-Fructose 6-phosphate + D-Glyceraldehyde 3-phosphate. D-Fructose 6-phosphate + D-Glyceraldehyde 3-phosphate <=> D-Erythrose 4-phosphate + D-Xylulose 5-phosphate (R01067, EC 2.2.1.1). Catalysed by transketolase: Krodi_1954, Krodi_1955.
9. D-Fructose 6-phosphate <=> alpha-D-Glucose 6-phosphate. alpha-D-Glucose 6-phosphate <=> D-Fructose 6-phosphate (R13199, EC 5.3.1.9). Catalysed by glucose-6-phosphate isomerase: Krodi_0874.
10. alpha-D-Glucose 6-phosphate <=> beta-D-Glucose 6-phosphate (R02739, EC 5.3.1.9). Catalysed by glucose-6-phosphate isomerase: Krodi_0874.

Valine/isoleucine biosynthesis, pyruvate => valine / 2-oxobutanoate => isoleucine (module M00019, complete in this genome)
1. Pyruvate <=> (S)-2-Acetolactate. (S)-2-Acetolactate + CO2 <=> 2 Pyruvate (R00226, EC 2.2.1.6). Catalysed by acetolactate synthase I/II/III large subunit: Krodi_0335; acetolactate synthase I/III small subunit: Krodi_0334.
2. (S)-2-Acetolactate <=> 3-Hydroxy-3-methyl-2-oxobutanoic acid (R05071, EC 1.1.1.86). Catalysed by ketol-acid reductoisomerase: Krodi_0333.
3. 3-Hydroxy-3-methyl-2-oxobutanoic acid => (R)-2,3-Dihydroxy-3-methylbutanoate. (R)-2,3-Dihydroxy-3-methylbutanoate + NADP+ <=> 3-Hydroxy-3-methyl-2-oxobutanoic acid + NADPH + H+ (R04440, EC 1.1.1.86). Catalysed by ketol-acid reductoisomerase: Krodi_0333.
* Alternative to steps 2-3: (S)-2-Acetolactate => (R)-2,3-Dihydroxy-3-methylbutanoate. (R)-2,3-Dihydroxy-3-methylbutanoate + NADP+ <=> (S)-2-Acetolactate + NADPH + H+ (R04439, EC 1.1.1.86). Catalysed by ketol-acid reductoisomerase: Krodi_0333.
4. (R)-2,3-Dihydroxy-3-methylbutanoate <=> 3-Methyl-2-oxobutanoic acid. (R)-2,3-Dihydroxy-3-methylbutanoate <=> 3-Methyl-2-oxobutanoic acid + H2O (R04441, EC 4.2.1.9). Catalysed by dihydroxy-acid dehydratase: Krodi_0336.
5. 3-Methyl-2-oxobutanoic acid <=> L-Valine. L-Valine + 2-Oxoglutarate <=> 3-Methyl-2-oxobutanoic acid + L-Glutamate (R01214, EC 2.6.1.42). Catalysed by branched-chain amino acid aminotransferase: Krodi_0298, Krodi_0720.
6. New starting compound: 2-Oxobutanoate <=> (S)-2-Aceto-2-hydroxybutanoate. Pyruvate + 2-Oxobutanoate <=> (S)-2-Aceto-2-hydroxybutanoate + CO2 (R08648, EC 2.2.1.6). Catalysed by acetolactate synthase I/II/III large subunit: Krodi_0335; acetolactate synthase I/III small subunit: Krodi_0334.
7. (S)-2-Aceto-2-hydroxybutanoate <=> (R)-3-Hydroxy-3-methyl-2-oxopentanoate (R05069, EC 1.1.1.86). Catalysed by ketol-acid reductoisomerase: Krodi_0333.
8. (R)-3-Hydroxy-3-methyl-2-oxopentanoate => (R)-2,3-Dihydroxy-3-methylpentanoate. (R)-2,3-Dihydroxy-3-methylpentanoate + NADP+ <=> (R)-3-Hydroxy-3-methyl-2-oxopentanoate + NADPH + H+ (R05068, EC 1.1.1.86). Catalysed by ketol-acid reductoisomerase: Krodi_0333.
9. (R)-2,3-Dihydroxy-3-methylpentanoate <=> (S)-3-Methyl-2-oxopentanoic acid. (R)-2,3-Dihydroxy-3-methylpentanoate <=> (S)-3-Methyl-2-oxopentanoic acid + H2O (R05070, EC 4.2.1.9). Catalysed by dihydroxy-acid dehydratase: Krodi_0336.
10. (S)-3-Methyl-2-oxopentanoic acid <=> L-Isoleucine. L-Isoleucine + 2-Oxoglutarate <=> (S)-3-Methyl-2-oxopentanoic acid + L-Glutamate (R02199, EC 2.6.1.42). Catalysed by branched-chain amino acid aminotransferase: Krodi_0298, Krodi_0720.

Heme biosynthesis, plants and bacteria, glutamate => heme (module M00121, complete in this genome)
1. L-Glutamate <=> L-Glutamyl-tRNA(Glu). tRNA(Glu) + L-Glutamate + ATP <=> L-Glutamyl-tRNA(Glu) + Diphosphate + AMP (R05578, EC 6.1.1.17). Catalysed by glutamyl-tRNA synthetase: Krodi_1171.
2. L-Glutamyl-tRNA(Glu) <=> (S)-4-Amino-5-oxopentanoate. L-Glutamyl-tRNA(Glu) + NADPH + H+ <=> (S)-4-Amino-5-oxopentanoate + tRNA(Glu) + NADP+ (R04109, EC 1.2.1.70). Catalysed by glutamyl-tRNA reductase: Krodi_1046.
3. (S)-4-Amino-5-oxopentanoate <=> 5-Aminolevulinate. 5-Aminolevulinate <=> (S)-4-Amino-5-oxopentanoate (R02272, EC 5.4.3.8). Catalysed by glutamate-1-semialdehyde 2,1-aminomutase: Krodi_1619.
4. 5-Aminolevulinate <=> Porphobilinogen. 2 5-Aminolevulinate <=> Porphobilinogen + 2 H2O (R00036, EC 4.2.1.24). Catalysed by porphobilinogen synthase: Krodi_1055.
5. Porphobilinogen <=> Hydroxymethylbilane. 4 Porphobilinogen + H2O <=> Hydroxymethylbilane + 4 Ammonia (R00084, EC 2.5.1.61). Catalysed by hydroxymethylbilane synthase: Krodi_1047.
6. Hydroxymethylbilane <=> Uroporphyrinogen III. Hydroxymethylbilane <=> Uroporphyrinogen III + H2O (R03165, EC 4.2.1.75). Catalysed by uroporphyrinogen-III synthase: Krodi_1048, Krodi_1457.
7. Uroporphyrinogen III <=> Coproporphyrinogen III. Uroporphyrinogen III <=> Coproporphyrinogen III + 4 CO2 (R03197, EC 4.1.1.37). Catalysed by uroporphyrinogen decarboxylase: Krodi_1049.
8. Coproporphyrinogen III <=> Protoporphyrinogen IX. Coproporphyrinogen III + Oxygen <=> Protoporphyrinogen IX + 2 CO2 + 2 H2O (R03220, EC 1.3.3.3). Catalysed by coproporphyrinogen III oxidase: Krodi_1053. Alternatively: Coproporphyrinogen III + 2 S-Adenosyl-L-methionine <=> Protoporphyrinogen IX + 2 CO2 + 2 L-Methionine + 2 5'-Deoxyadenosine (R06895, EC 1.3.98.3). Catalysed by oxygen-independent coproporphyrinogen III oxidase: Krodi_2376.
9. Protoporphyrinogen IX <=> Protoporphyrin. Protoporphyrinogen IX + 3 Acceptor <=> Protoporphyrin + 3 Reduced acceptor (R12605, EC 1.3.99.-). Catalysed by protoporphyrinogen IX oxidase: Krodi_1039.
10. Protoporphyrin <=> Heme. Protoporphyrin + Fe2+ <=> Heme + 2 H+ (R00310, EC 4.98.1.1). Catalysed by protoporphyrin/coproporphyrin ferrochelatase: Krodi_1044.

Histidine biosynthesis, PRPP => histidine (module M00026, complete in this genome)
1. 5-Phospho-alpha-D-ribose 1-diphosphate <=> 1-(5-Phospho-D-ribosyl)-ATP. 1-(5-Phospho-D-ribosyl)-ATP + Diphosphate <=> ATP + 5-Phospho-alpha-D-ribose 1-diphosphate (R01071, EC 2.4.2.17). Catalysed by ATP phosphoribosyltransferase: Krodi_2556.
2. 1-(5-Phospho-D-ribosyl)-ATP <=> Phosphoribosyl-AMP. 1-(5-Phospho-D-ribosyl)-ATP + H2O <=> Phosphoribosyl-AMP + Diphosphate (R04035, EC 3.6.1.31). Catalysed by phosphoribosyl-AMP cyclohydrolase / phosphoribosyl-ATP pyrophosphohydrolase: Krodi_2471.
3. Phosphoribosyl-AMP <=> 5-(5-Phospho-D-ribosylaminoformimino)-1-(5-phosphoribosyl)-imidazole-4-carboxamide. Phosphoribosyl-AMP + H2O <=> 5-(5-Phospho-D-ribosylaminoformimino)-1-(5-phosphoribosyl)-imidazole-4-carboxamide (R04037, EC 3.5.4.19). Catalysed by phosphoribosyl-AMP cyclohydrolase / phosphoribosyl-ATP pyrophosphohydrolase: Krodi_2471.
4. 5-(5-Phospho-D-ribosylaminoformimino)-1-(5-phosphoribosyl)-imidazole-4-carboxamide <=> N-(5'-Phospho-D-1'-ribulosylformimino)-5-amino-1-(5''-phospho-D-ribosyl)-4-imidazolecarboxamide (R04640, EC 5.3.1.16). Catalysed by phosphoribosylformimino-5-aminoimidazole carboxamide ribotide isomerase: Krodi_2561.
5. N-(5'-Phospho-D-1'-ribulosylformimino)-5-amino-1-(5''-phospho-D-ribosyl)-4-imidazolecarboxamide <=> D-erythro-1-(Imidazol-4-yl)glycerol 3-phosphate. N-(5'-Phospho-D-1'-ribulosylformimino)-5-amino-1-(5''-phospho-D-ribosyl)-4-imidazolecarboxamide + L-Glutamine <=> D-erythro-1-(Imidazol-4-yl)glycerol 3-phosphate + 1-(5'-Phosphoribosyl)-5-amino-4-imidazolecarboxamide + L-Glutamate (R04558, EC 4.3.2.10). Catalysed by imidazole glycerol-phosphate synthase subunit HisF: Krodi_2470; imidazole glycerol-phosphate synthase subunit HisH: Krodi_2560.
6. D-erythro-1-(Imidazol-4-yl)glycerol 3-phosphate <=> 3-(Imidazol-4-yl)-2-oxopropyl phosphate. D-erythro-1-(Imidazol-4-yl)glycerol 3-phosphate <=> 3-(Imidazol-4-yl)-2-oxopropyl phosphate + H2O (R03457, EC 4.2.1.19). Catalysed by imidazoleglycerol-phosphate dehydratase / histidinol-phosphatase: Krodi_2559.
7. 3-(Imidazol-4-yl)-2-oxopropyl phosphate <=> L-Histidinol phosphate. L-Histidinol phosphate + 2-Oxoglutarate <=> 3-(Imidazol-4-yl)-2-oxopropyl phosphate + L-Glutamate (R03243, EC 2.6.1.9). Catalysed by histidinol-phosphate aminotransferase: Krodi_2558.
8. L-Histidinol phosphate <=> L-Histidinol. L-Histidinol phosphate + H2O <=> L-Histidinol + Orthophosphate (R03013, EC 3.1.3.15). Catalysed by imidazoleglycerol-phosphate dehydratase / histidinol-phosphatase: Krodi_2559.
